# Biosynthesis of secondary metabolites - Myxococcus virescens (part 2 of 2)
KEGG pathway mvh01110
Organism: Myxococcus virescens (Prokaryotes > Bacteria > Myxococcota > Myxococcus)
Projected from a reference pathway through KEGG orthologs, so not all of it need apply to this organism.
Only part of this genome's gene assignments is listed here.

[Further reactions]
- Ultra-long-chain di-unsaturated trans-2-enoyl-[acyl-carrier protein] <=> Ultra-long-chain di-unsaturated acyl-[acyl-carrier protein]. Ultra-long-chain di-unsaturated acyl-[acyl-carrier protein] + NAD+ <=> Ultra-long-chain di-unsaturated trans-2-enoyl-[acyl-carrier protein] + NADH + H+ (R13273, EC 1.3.1.118). Catalysed by meromycolic acid enoyl-[acyl-carrier protein] reductase: fabI.
- Acetyl-CoA <=> Malonyl-CoA. ATP + Acetyl-CoA + HCO3- <=> ADP + Orthophosphate + Malonyl-CoA (R00742, EC 6.4.1.2). Catalysed by acetyl-CoA carboxylase carboxyl transferase subunit beta: accD (ACN6A1_22895).
- Acetaldehyde <=> Acetate. Acetaldehyde + NAD+ + H2O <=> Acetate + NADH + H+ (R00710, EC 1.2.1.3). Catalysed by aldehyde dehydrogenase (NAD+): ACN6A1_01715, ACN6A1_33585, ACN6A1_33590.
- Acetaldehyde <=> Acetate. Acetaldehyde + NADP+ + H2O <=> Acetate + NADPH + H+ (R00711, EC 1.2.1.-). Catalysed by aldehyde dehydrogenase: adh (ACN6A1_11500).
- L-Aspartate <=> Oxaloacetate. L-Aspartate + 2-Oxoglutarate <=> Oxaloacetate + L-Glutamate (R00355, EC 2.6.1.1). Catalysed by aspartate aminotransferase: ACN6A1_34035.
- Pyruvate <=> Phosphoenolpyruvate. ATP + Pyruvate <=> ADP + Phosphoenolpyruvate (R00200, EC 2.7.1.40). Catalysed by pyruvate kinase: pyk (ACN6A1_05165), pyk (ACN6A1_18850).
- Pyruvate <=> Acetyl-CoA. Pyruvate + CoA + NAD+ <=> Acetyl-CoA + CO2 + NADH + H+ (R00209, EC 1.2.1.104). Catalysed by pyruvate dehydrogenase E1 component subunit alpha: pdhA (ACN6A1_23095); dihydrolipoyl dehydrogenase: lpdA.
- L-Tyrosine <=> 3-(4-Hydroxyphenyl)pyruvate. L-Tyrosine + 2-Oxoglutarate <=> 3-(4-Hydroxyphenyl)pyruvate + L-Glutamate (R00734, EC 2.6.1.1). Catalysed by aspartate aminotransferase: ACN6A1_34035.
- Dimethylallyl diphosphate <=> tRNA containing 6-isopentenyladenosine. Dimethylallyl diphosphate + tRNA adenine <=> Diphosphate + tRNA containing 6-isopentenyladenosine (R01122, EC 2.5.1.75). Catalysed by tRNA dimethylallyltransferase: miaA (ACN6A1_17870).
- 2-Oxoglutarate <=> Succinyl-CoA. 2-Oxoglutarate + CoA + NAD+ <=> Succinyl-CoA + CO2 + NADH + H+ (R08549, EC 1.2.1.105). Catalysed by dihydrolipoyl dehydrogenase: lpdA; 2-oxoglutarate dehydrogenase E2 component (dihydrolipoamide succinyltransferase): odhB (ACN6A1_06715).
- L-Glutamate <=> L-Glutamyl 5-phosphate. ATP + L-Glutamate <=> ADP + L-Glutamyl 5-phosphate (R00239, EC 2.7.2.11). Catalysed by glutamate 5-kinase: proB (ACN6A1_30135).
- L-Glutamate <=> N-Acetyl-L-glutamate. Acetyl-CoA + L-Glutamate <=> CoA + N-Acetyl-L-glutamate (R00259, EC 2.3.1.1). Catalysed by amino-acid N-acetyltransferase: arsN2 (ACN6A1_28020).
- N-Acetyl-L-glutamate <=> N-Acetyl-L-glutamate 5-phosphate. ATP + N-Acetyl-L-glutamate <=> ADP + N-Acetyl-L-glutamate 5-phosphate (R02649, EC 2.7.2.8). Catalysed by acetylglutamate kinase: argB (ACN6A1_11150).
- Uroporphyrinogen I <=> Coproporphyrinogen I. Uroporphyrinogen I <=> Coproporphyrinogen I + 4 CO2 (R04972, EC 4.1.1.37). Catalysed by uroporphyrinogen decarboxylase: hemE.
- Coproporphyrinogen III <=> Coproporphyrin III. Coproporphyrinogen III + 3 Oxygen <=> Coproporphyrin III + 3 Hydrogen peroxide (R04178, EC 1.3.3.15). Catalysed by protoporphyrinogen/coproporphyrinogen III oxidase: hemG.
- Heme <=> Heme O. Heme + H2O + trans,trans-Farnesyl diphosphate <=> Heme O + Diphosphate (R07411, EC 2.5.1.141). Catalysed by heme o synthase: cyoE (ACN6A1_10125).
- 3-Phospho-D-glycerate <=> 3-Phosphonooxypyruvate. 3-Phospho-D-glycerate + NAD+ <=> 3-Phosphonooxypyruvate + NADH + H+ (R01513, EC 1.1.1.95). Catalysed by D-3-phosphoglycerate dehydrogenase / 2-oxoglutarate reductase: serA (ACN6A1_04890).
- L-Serine <=> Pyruvate. L-Serine <=> Pyruvate + Ammonia (R00220, EC 4.3.1.19). Catalysed by threonine dehydratase: ilvA (ACN6A1_07505).
- L-Serine <=> O-Phospho-L-serine. O-Phospho-L-serine + H2O <=> L-Serine + Orthophosphate (R00582, EC 3.1.3.3). Catalysed by phosphoserine phosphatase: serB (ACN6A1_31255).
- O-Phospho-L-serine <=> 3-Phosphonooxypyruvate. O-Phospho-L-serine + 2-Oxoglutarate <=> 3-Phosphonooxypyruvate + L-Glutamate (R04173, EC 2.6.1.52). Catalysed by phosphoserine aminotransferase: serC (ACN6A1_11970).
- L-Cystathionine <=> L-Cysteine. L-Cystathionine + H2O <=> L-Cysteine + Ammonia + 2-Oxobutanoate (R01001, EC 4.4.1.1). Catalysed by cystathionine gamma-lyase: ACN6A1_26000; cystathionine gamma-lyase / homocysteine desulfhydrase: ACN6A1_31845.
- L-Homocysteine <=> L-Methionine. 5-Methyltetrahydrofolate + L-Homocysteine <=> Tetrahydrofolate + L-Methionine (R00946, EC 2.1.1.13). Catalysed by 5-methyltetrahydrofolate--homocysteine methyltransferase: metH (ACN6A1_26365).
- 2-Phospho-D-glycerate <=> Phosphoenolpyruvate. 2-Phospho-D-glycerate <=> Phosphoenolpyruvate + H2O (R00658, EC 4.2.1.11). Catalysed by enolase 1/2/3: eno (ACN6A1_14310).
- 2-Phospho-D-glycerate <=> 3-Phospho-D-glycerate (R01518, EC 5.4.2.12). Catalysed by 2,3-bisphosphoglycerate-independent phosphoglycerate mutase: gpmI (ACN6A1_30690).
- Ammonia <=> L-Glutamine. L-Glutamine + H2O <=> L-Glutamate + Ammonia (R00256, EC 6.3.5.5). Catalysed by carbamoyl-phosphate synthase large subunit: carB; carbamoyl-phosphate synthase small subunit: carA.
- ATP + Glycerol <=> ADP + sn-Glycerol 3-phosphate (R00847, EC 2.7.1.30). Catalysed by glycerol kinase: glpK (ACN6A1_02815).
- Links 1-Acylglycerol and Glycerol. 1-Acylglycerol + H2O <=> Glycerol + Fatty acid (R01351, EC 3.1.1.23). Catalysed by acylglycerol lipase: ACN6A1_13445.
- Links D-Glyceraldehyde and D-Glycerate. D-Glyceraldehyde + NAD+ + H2O <=> D-Glycerate + NADH + H+ (R01752, EC 1.2.1.3). Catalysed by aldehyde dehydrogenase (NAD+): ACN6A1_01715, ACN6A1_33585, ACN6A1_33590.
- Links Triacylglycerol and 1,2-Diacyl-sn-glycerol. Triacylglycerol + H2O <=> 1,2-Diacyl-sn-glycerol + Fatty acid (R02250, EC 3.1.1.3). Catalysed by triacylglycerol lipase: ACN6A1_09265.
- Phosphatidylserine <=> Phosphatidylethanolamine. Phosphatidylserine <=> Phosphatidylethanolamine + CO2 (R02055, EC 4.1.1.65). Catalysed by phosphatidylserine decarboxylase: asd (ACN6A1_17910).
- 1,2-Diacyl-sn-glycerol <=> Phosphatidate. ATP + 1,2-Diacyl-sn-glycerol <=> ADP + Phosphatidate (R02240, EC 2.7.1.107). Catalysed by diacylglycerol kinase (ATP): mprA (ACN6A1_22350).
- ADP <=> ATP. ATP + NDP <=> ADP + Nucleoside triphosphate (R00331, EC 2.7.4.6). Catalysed by nucleoside-diphosphate kinase: ndk (ACN6A1_18705).
- L-Ornithine <=> L-Glutamate 5-semialdehyde. L-Ornithine + 2-Oxoglutarate <=> L-Glutamate 5-semialdehyde + L-Glutamate (R00667, EC 2.6.1.13). Catalysed by ornithine--oxo-acid transaminase: rocD (ACN6A1_37200).
- sn-Glycerol 3-phosphate <=> Glycerone phosphate. sn-Glycerol 3-phosphate + NAD+ <=> Glycerone phosphate + NADH + H+ (R00842, EC 1.1.1.94). Catalysed by glycerol-3-phosphate dehydrogenase (NAD(P)+): ACN6A1_30150.
- sn-Glycerol 3-phosphate <=> Glycerone phosphate. sn-Glycerol 3-phosphate + NADP+ <=> Glycerone phosphate + NADPH + H+ (R00844, EC 1.1.1.94). Catalysed by glycerol-3-phosphate dehydrogenase (NAD(P)+): ACN6A1_30150.
- sn-Glycerol 3-phosphate <=> Glycerone phosphate. sn-Glycerol 3-phosphate + FAD <=> Glycerone phosphate + FADH2 (R00848, EC 1.1.5.3). Catalysed by glycerol-3-phosphate dehydrogenase: glpD (ACN6A1_00090).
- D-Fructose 6-phosphate <=> D-Fructose 1,6-bisphosphate. ATP + D-Fructose 6-phosphate <=> ADP + D-Fructose 1,6-bisphosphate (R00756, EC 2.7.1.11). Catalysed by 6-phosphofructokinase 2: ACN6A1_24545.
- D-Glyceraldehyde 3-phosphate <=> Glycerone phosphate (R01015, EC 5.3.1.1). Catalysed by triosephosphate isomerase (TIM): tpiA (ACN6A1_22330).
- D-Glyceraldehyde 3-phosphate <=> 3-Phospho-D-glyceroyl phosphate. D-Glyceraldehyde 3-phosphate + Orthophosphate + NAD+ <=> 3-Phospho-D-glyceroyl phosphate + NADH + H+ (R01061, EC 1.2.1.12). Catalysed by glyceraldehyde 3-phosphate dehydrogenase (phosphorylating): gap (ACN6A1_22340).
- D-Glyceraldehyde 3-phosphate + D-Fructose 6-phosphate <=> D-Erythrose 4-phosphate + D-Xylulose 5-phosphate. D-Fructose 6-phosphate + D-Glyceraldehyde 3-phosphate <=> D-Erythrose 4-phosphate + D-Xylulose 5-phosphate (R01067, EC 2.2.1.1). Catalysed by transketolase: tkt (ACN6A1_37275).
- D-Glyceraldehyde 3-phosphate + Sedoheptulose 7-phosphate <=> D-Xylulose 5-phosphate + D-Ribose 5-phosphate. Sedoheptulose 7-phosphate + D-Glyceraldehyde 3-phosphate <=> D-Ribose 5-phosphate + D-Xylulose 5-phosphate (R01641, EC 2.2.1.1). Catalysed by transketolase: tkt.
- D-Ribose 5-phosphate <=> D-Ribulose 5-phosphate (R01056, EC 5.3.1.6). Catalysed by ribose 5-phosphate isomerase A: rpiA (ACN6A1_09415); ribose 5-phosphate isomerase B: rpiB (ACN6A1_12755).
- D-Glyceraldehyde 3-phosphate + Sedoheptulose 7-phosphate <=> D-Erythrose 4-phosphate + D-Fructose 6-phosphate. Sedoheptulose 7-phosphate + D-Glyceraldehyde 3-phosphate <=> D-Erythrose 4-phosphate + D-Fructose 6-phosphate (R08575, EC 2.2.1.2). Catalysed by transaldolase: fsa (ACN6A1_07280).
- D-Fructose 6-phosphate <=> D-Fructose 1,6-bisphosphate. D-Fructose 1,6-bisphosphate + H2O <=> D-Fructose 6-phosphate + Orthophosphate (R00762, EC 3.1.3.11). Catalysed by fructose-1,6-bisphosphatase II: glpX (ACN6A1_14290).
- L-2-Aminoadipate <=> 2-Oxoadipate. L-2-Aminoadipate + 2-Oxoglutarate <=> 2-Oxoadipate + L-Glutamate (R01939, EC 2.6.1.39). Catalysed by 2-aminoadipate transaminase: ACN6A1_35570.
- 2-Oxoadipate <=> Glutaryl-CoA. 2-Oxoadipate + CoA + NAD+ <=> Glutaryl-CoA + CO2 + NADH + H+ (R01933, EC 1.2.1.-). Catalysed by dihydrolipoyl dehydrogenase: lpdA; 2-oxoglutarate dehydrogenase E2 component (dihydrolipoamide succinyltransferase): odhB.
- Indole <=> L-Tryptophan. L-Serine + Indole <=> L-Tryptophan + H2O (R00674, EC 4.2.1.20). Catalysed by tryptophan synthase alpha chain: trpA.
- S-Adenosyl-L-methionine <=> S-Adenosylmethioninamine. S-Adenosyl-L-methionine + H+ <=> S-Adenosylmethioninamine + CO2 (R00178, EC 4.1.1.50). Catalysed by S-adenosylmethionine decarboxylase: speD (ACN6A1_30795).
- L-Arginine <=> Agmatine. L-Arginine <=> Agmatine + CO2 (R00566, EC 4.1.1.19). Catalysed by arginine decarboxylase: speA (ACN6A1_22705).
- Agmatine <=> Putrescine. Agmatine + H2O <=> Putrescine + Urea (R01157, EC 3.5.3.11). Catalysed by agmatinase: ACN6A1_14415.
- Isocitrate <=> Oxalosuccinate. Isocitrate + NADP+ <=> Oxalosuccinate + NADPH + H+ (R01899, EC 1.1.1.42). Catalysed by isocitrate dehydrogenase: icd (ACN6A1_18735).
- Oxalosuccinate <=> 2-Oxoglutarate. Oxalosuccinate <=> 2-Oxoglutarate + CO2 (R00268, EC 1.1.1.42). Catalysed by isocitrate dehydrogenase: icd.
- (S)-Malate <=> Fumarate. (S)-Malate <=> Fumarate + H2O (R01082, EC 4.2.1.2). Catalysed by fumarate hydratase, class II: fumC (ACN6A1_04530).
- D-Glucose 1-phosphate <=> alpha-D-Glucose 6-phosphate (R00959, EC 5.4.2.2). Catalysed by phosphoglucomutase: pgm (ACN6A1_12225).
- beta-D-Glucose 6-phosphate <=> D-Glucono-1,5-lactone 6-phosphate. beta-D-Glucose 6-phosphate + NADP+ <=> D-Glucono-1,5-lactone 6-phosphate + NADPH + H+ (R02736, EC 1.1.1.363, 1.1.1.49). Catalysed by glucose-6-phosphate 1-dehydrogenase: zwf (ACN6A1_31920).
- D-Glucono-1,5-lactone 6-phosphate <=> 6-Phospho-D-gluconate. D-Glucono-1,5-lactone 6-phosphate + H2O <=> 6-Phospho-D-gluconate (R02035, EC 3.1.1.31). Catalysed by 6-phosphogluconolactonase: pgl (ACN6A1_31925).
- 6-Phospho-D-gluconate <=> D-Ribulose 5-phosphate. 6-Phospho-D-gluconate + NADP+ <=> D-Ribulose 5-phosphate + CO2 + NADPH + H+ (R01528, EC 1.1.1.44). Catalysed by 6-phosphogluconate dehydrogenase: gndA (ACN6A1_31930).
- 6-Phospho-D-gluconate <=> D-Ribulose 5-phosphate. 6-Phospho-D-gluconate + NAD+ <=> D-Ribulose 5-phosphate + CO2 + NADH + H+ (R10221, EC 1.1.1.343). Catalysed by 6-phosphogluconate dehydrogenase: gndA.
- beta-D-Glucose 6-phosphate <=> D-Glucono-1,5-lactone 6-phosphate. beta-D-Glucose 6-phosphate + NAD+ <=> D-Glucono-1,5-lactone 6-phosphate + NADH + H+ (R10907, EC 1.1.1.363). Catalysed by glucose-6-phosphate 1-dehydrogenase: zwf.
- D-Glucose 1-phosphate <=> D-Glucose 6-phosphate (R08639, EC 5.4.2.2). Catalysed by phosphoglucomutase: pgm.
- Starch <=> Maltose + Dextrin. Starch <=> Dextrin + Maltose (R02112, EC 3.2.1.1). Catalysed by maltose alpha-D-glucosyltransferase / alpha-amylase: treS (ACN6A1_18105).
- Maltodextrin <=> Maltose. Maltodextrin + H2O <=> Maltose (R11262, EC 3.2.1.1). Catalysed by maltose alpha-D-glucosyltransferase / alpha-amylase: treS.
- Succinate <=> Succinyl-CoA. ATP + Succinate + CoA <=> ADP + Orthophosphate + Succinyl-CoA (R00405, EC 6.2.1.5). Catalysed by succinyl-CoA synthetase alpha subunit: sucD (ACN6A1_18710); succinyl-CoA synthetase beta subunit: sucC (ACN6A1_18715).
- L-Threonine <=> Glycine. L-Threonine <=> Glycine + Acetaldehyde (R00751, EC 4.1.2.48). Catalysed by threonine aldolase: ltaE (ACN6A1_29760).
- L-Threonine <=> 2-Oxobutanoate. L-Threonine <=> 2-Oxobutanoate + Ammonia (R00996, EC 4.3.1.19). Catalysed by threonine dehydratase: ilvA.
- beta-Citronellol <=> (R)-(+)-Citronellal. beta-Citronellol + NAD+ <=> (R)-(+)-Citronellal + NADH + H+ (R10125, EC 1.1.1.-). Catalysed by citronellol/citronellal dehydrogenase: ACN6A1_00180.
- Fe-coproporphyrin III <=> Coproporphyrin III. Fe-coproporphyrin III + 2 H+ <=> Coproporphyrin III + Fe2+ (R11329, EC 4.99.1.9). Catalysed by protoporphyrin/coproporphyrin ferrochelatase: hemH.
- Aminofructose 6-phosphate <=> Iminoerythrose 4-phosphate. Aminofructose 6-phosphate + D-Ribose 5-phosphate <=> Iminoerythrose 4-phosphate + Sedoheptulose 7-phosphate (R06590, EC 2.2.1.1). Catalysed by transketolase: tkt.
- IMP <=> 1-(5'-Phosphoribosyl)-5-formamido-4-imidazolecarboxamide. IMP + H2O <=> 1-(5'-Phosphoribosyl)-5-formamido-4-imidazolecarboxamide (R01127, EC 3.5.4.10). Catalysed by phosphoribosylaminoimidazolecarboxamide formyltransferase / IMP cyclohydrolase: purH (ACN6A1_21860).
- Xanthosine 5'-phosphate <=> Xanthine. Xanthosine 5'-phosphate + Diphosphate <=> Xanthine + 5-Phospho-alpha-D-ribose 1-diphosphate (R02142, EC 2.4.2.8). Catalysed by hypoxanthine phosphoribosyltransferase: hpt (ACN6A1_11315).
- Xanthosine 5'-phosphate <=> Xanthosine. Xanthosine 5'-phosphate + H2O <=> Xanthosine + Orthophosphate (R02719, EC 3.1.3.5). Catalysed by 5'/3'-nucleotidase: surE (ACN6A1_14315).
- Xanthosine <=> Xanthine. Xanthosine + Orthophosphate <=> Xanthine + alpha-D-Ribose 1-phosphate (R02297, EC 2.4.2.1). Catalysed by purine-nucleoside phosphorylase: deoD (ACN6A1_24875).
- Sulfate <=> Adenylyl sulfate. ATP + Sulfate <=> Diphosphate + Adenylyl sulfate (R00529, EC 2.7.7.4). Catalysed by sulfate adenylyltransferase subunit 2: cysD (ACN6A1_24720).
- L-Asparagine <=> L-Aspartate. ATP + L-Aspartate + L-Glutamine + H2O <=> AMP + Diphosphate + L-Asparagine + L-Glutamate (R00578, EC 6.3.5.4). Catalysed by asparagine synthase (glutamine-hydrolysing): asnB (ACN6A1_16395).
- Ethanol <=> Acetaldehyde. Ethanol + NAD+ <=> Acetaldehyde + NADH + H+ (R00754, EC 1.1.1.1). Catalysed by S-(hydroxymethyl)glutathione dehydrogenase / alcohol dehydrogenase: ACN6A1_01195.
- 5-Phosphoribosylamine <=> 5-Phospho-alpha-D-ribose 1-diphosphate. 5-Phosphoribosylamine + Diphosphate + L-Glutamate <=> L-Glutamine + 5-Phospho-alpha-D-ribose 1-diphosphate + H2O (R01072, EC 2.4.2.14). Catalysed by amidophosphoribosyltransferase: purF (ACN6A1_31180).
- Apo-[acyl-carrier protein] <=> Acyl-carrier protein. CoA + Apo-[acyl-carrier protein] <=> Adenosine 3',5'-bisphosphate + Acyl-carrier protein (R01625, EC 2.7.8.7). Catalysed by holo-[acyl-carrier protein] synthase: acpS (ACN6A1_14795).
- 5'-Phosphoribosylglycinamide <=> 5'-Phosphoribosyl-N-formylglycinamide. 10-Formyltetrahydrofolate + 5'-Phosphoribosylglycinamide <=> Tetrahydrofolate + 5'-Phosphoribosyl-N-formylglycinamide (R04325, EC 2.1.2.2). Catalysed by phosphoribosylglycinamide formyltransferase 1: purN (ACN6A1_22915).
- 5'-Phosphoribosyl-N-formylglycinamide <=> 2-(Formamido)-N1-(5'-phosphoribosyl)acetamidine. ATP + 5'-Phosphoribosyl-N-formylglycinamide + L-Glutamine + H2O <=> ADP + Orthophosphate + 2-(Formamido)-N1-(5'-phosphoribosyl)acetamidine + L-Glutamate (R04463, EC 6.3.5.3). Catalysed by phosphoribosylformylglycinamidine synthase: purL (ACN6A1_24670).
- 2-(Formamido)-N1-(5'-phosphoribosyl)acetamidine <=> Aminoimidazole ribotide. ATP + 2-(Formamido)-N1-(5'-phosphoribosyl)acetamidine <=> ADP + Orthophosphate + Aminoimidazole ribotide (R04208, EC 6.3.3.1). Catalysed by phosphoribosylformylglycinamidine cyclo-ligase: purM (ACN6A1_22910).
- Aminoimidazole ribotide <=> 5-Carboxyamino-1-(5-phospho-D-ribosyl)imidazole. ATP + Aminoimidazole ribotide + HCO3- <=> ADP + Orthophosphate + 5-Carboxyamino-1-(5-phospho-D-ribosyl)imidazole (R07404, EC 6.3.4.18). Catalysed by 5-(carboxyamino)imidazole ribonucleotide synthase: purK (ACN6A1_23755).
- 1-(5'-Phosphoribosyl)-5-amino-4-(N-succinocarboxamide)-imidazole <=> 1-(5'-Phosphoribosyl)-5-amino-4-imidazolecarboxamide. 1-(5'-Phosphoribosyl)-5-amino-4-(N-succinocarboxamide)-imidazole <=> Fumarate + 1-(5'-Phosphoribosyl)-5-amino-4-imidazolecarboxamide (R04559, EC 4.3.2.2). Catalysed by adenylosuccinate lyase: purB (ACN6A1_25795).
- 1-(5'-Phosphoribosyl)-5-amino-4-imidazolecarboxamide <=> 1-(5'-Phosphoribosyl)-5-formamido-4-imidazolecarboxamide. 10-Formyltetrahydrofolate + 1-(5'-Phosphoribosyl)-5-amino-4-imidazolecarboxamide <=> Tetrahydrofolate + 1-(5'-Phosphoribosyl)-5-formamido-4-imidazolecarboxamide (R04560, EC 2.1.2.3). Catalysed by phosphoribosylaminoimidazolecarboxamide formyltransferase / IMP cyclohydrolase: purH.
- Links Very-long-chain acyl-[acyl-carrier protein] and Very-long-chain trans-2-enoyl-[acyl-carrier protein]. Very-long-chain acyl-[acyl-carrier protein] + NAD+ <=> Very-long-chain trans-2-enoyl-[acyl-carrier protein] + NADH + H+ (R13265, EC 1.3.1.118). Catalysed by meromycolic acid enoyl-[acyl-carrier protein] reductase: fabI.
- UDP-glucose <=> D-Glucose 1-phosphate. UTP + D-Glucose 1-phosphate <=> Diphosphate + UDP-glucose (R00289, EC 2.7.7.9). Catalysed by UTP--glucose-1-phosphate uridylyltransferase: galU (ACN6A1_29795).
- UDP-glucose <=> alpha,alpha'-Trehalose 6-phosphate. UDP-glucose + alpha-D-Glucose 6-phosphate <=> UDP + alpha,alpha'-Trehalose 6-phosphate (R02737, EC 2.4.1.15). Catalysed by trehalose 6-phosphate synthase/phosphatase: ACN6A1_30730.
- alpha,alpha'-Trehalose 6-phosphate <=> alpha,alpha-Trehalose. alpha,alpha'-Trehalose 6-phosphate + H2O <=> alpha,alpha-Trehalose + Orthophosphate (R02778, EC 3.1.3.12). Catalysed by trehalose 6-phosphate synthase/phosphatase: ACN6A1_30730.
- Enzyme N6-(dihydrolipoyl)lysine + NAD+ <=> Enzyme N6-(lipoyl)lysine + NADH + H+ (R07618, EC 1.8.1.4). Catalysed by dihydrolipoyl dehydrogenase: lpdA.
- Long-chain acyl-[acyl-carrier protein] + NAD+ <=> Long-chain trans-2-enoyl-[acyl-carrier protein] + NADH + H+ (R13261, EC 1.3.1.118). Catalysed by meromycolic acid enoyl-[acyl-carrier protein] reductase: fabI.

[Other genes on the map]
- plsX (ACN6A1_12730): phosphate acyltransferase [K03621; EC 2.3.1.274]
- plsX (ACN6A1_23710): phosphate acyltransferase [K03621; EC 2.3.1.274]
- argC (ACN6A1_11125): [amino group carrier protein]-6-phospho-L-2-aminoadipate/5-phospho-L-glutamate reductase [K05829; EC 1.2.1.103, 1.2.1.106]
- ACN6A1_01035: FG-GAP-like repeat-containing protein [K21162]

[Modules complete in this genome]
- Tryptophan biosynthesis, chorismate => tryptophan (M00023)
- Histidine biosynthesis, PRPP => histidine (M00026)
- Glyoxylate cycle (M00012)
- Trehalose biosynthesis, D-glucose-1P => trehalose (M00565)
- dTDP-L-Rha biosynthesis, Glc-1P => dTDP-L-Rha (M00793)
